Pathway: Metabolic pathways - Kosmotoga pacifica (part 1 of 4)
KEGG pathway kpf01100
Organism: Kosmotoga pacifica (Prokaryotes > Bacteria > Thermotogota > Kosmotoga)
Projected from a reference pathway through KEGG orthologs, so not all of it need apply to this organism.
Class: Pathway map

[Fatty acid biosynthesis, elongation (module M00083, complete in this genome)]
1. Acetyl-[acyl-carrier protein] + Malonyl-[acyl-carrier protein] <=> Acetoacetyl-[acp]. Acetyl-[acyl-carrier protein] + Malonyl-[acyl-carrier protein] <=> Acetoacetyl-[acp] + CO2 + Acyl-carrier protein (R04355, EC 2.3.1.179). Catalysed by 3-oxoacyl-[acyl-carrier-protein] synthase II: IX53_08230.
2. Acetoacetyl-[acp] <=> (3R)-3-Hydroxybutanoyl-[acyl-carrier protein]. (3R)-3-Hydroxybutanoyl-[acyl-carrier protein] + NADP+ <=> Acetoacetyl-[acp] + NADPH + H+ (R04533, EC 1.1.1.100). Catalysed by 3-oxoacyl-[acyl-carrier protein] reductase: IX53_00830, IX53_08240.
3. (3R)-3-Hydroxybutanoyl-[acyl-carrier protein] <=> But-2-enoyl-[acyl-carrier protein]. (3R)-3-Hydroxybutanoyl-[acyl-carrier protein] <=> But-2-enoyl-[acyl-carrier protein] + H2O (R04428, EC 4.2.1.59). Catalysed by 3-hydroxyacyl-[acyl-carrier-protein] dehydratase: IX53_08260.
4. But-2-enoyl-[acyl-carrier protein] <=> Butyryl-[acp]. Butyryl-[acp] + NAD+ <=> But-2-enoyl-[acyl-carrier protein] + NADH + H+ (R04429, EC 1.3.1.9). Catalysed by enoyl-[acyl-carrier protein] reductase II: IX53_08250.
5. Butyryl-[acp] + Malonyl-[acyl-carrier protein] <=> 3-Oxohexanoyl-[acp]. Butyryl-[acp] + Malonyl-[acyl-carrier protein] <=> 3-Oxohexanoyl-[acp] + CO2 + Acyl-carrier protein (R04952, EC 2.3.1.179). Catalysed by 3-oxoacyl-[acyl-carrier-protein] synthase II: IX53_08230.
6. 3-Oxohexanoyl-[acp] <=> (3R)-3-Hydroxyhexanoyl-[acyl-carrier protein]. (3R)-3-Hydroxyhexanoyl-[acyl-carrier protein] + NADP+ <=> 3-Oxohexanoyl-[acp] + NADPH + H+ (R04953, EC 1.1.1.100). Catalysed by 3-oxoacyl-[acyl-carrier protein] reductase: IX53_00830, IX53_08240.
7. (3R)-3-Hydroxyhexanoyl-[acyl-carrier protein] <=> trans-Hex-2-enoyl-[acp]. (3R)-3-Hydroxyhexanoyl-[acyl-carrier protein] <=> trans-Hex-2-enoyl-[acp] + H2O (R04954, EC 4.2.1.59). Catalysed by 3-hydroxyacyl-[acyl-carrier-protein] dehydratase: IX53_08260.
8. trans-Hex-2-enoyl-[acp] <=> Hexanoyl-[acp]. Hexanoyl-[acp] + NAD+ <=> trans-Hex-2-enoyl-[acp] + NADH + H+ (R04955, EC 1.3.1.9). Catalysed by enoyl-[acyl-carrier protein] reductase II: IX53_08250.
9. Hexanoyl-[acp] + Malonyl-[acyl-carrier protein] <=> 3-Oxooctanoyl-[acp]. Hexanoyl-[acp] + Malonyl-[acyl-carrier protein] <=> 3-Oxooctanoyl-[acp] + CO2 + Acyl-carrier protein (R04957, EC 2.3.1.179). Catalysed by 3-oxoacyl-[acyl-carrier-protein] synthase II: IX53_08230.
10. 3-Oxooctanoyl-[acp] <=> (3R)-3-Hydroxyoctanoyl-[acyl-carrier protein]. (3R)-3-Hydroxyoctanoyl-[acyl-carrier protein] + NADP+ <=> 3-Oxooctanoyl-[acp] + NADPH + H+ (R04536, EC 1.1.1.100). Catalysed by 3-oxoacyl-[acyl-carrier protein] reductase: IX53_00830, IX53_08240.
11. (3R)-3-Hydroxyoctanoyl-[acyl-carrier protein] <=> trans-Oct-2-enoyl-[acp]. (3R)-3-Hydroxyoctanoyl-[acyl-carrier protein] <=> trans-Oct-2-enoyl-[acp] + H2O (R04537, EC 4.2.1.59). Catalysed by 3-hydroxyacyl-[acyl-carrier-protein] dehydratase: IX53_08260.
12. trans-Oct-2-enoyl-[acp] <=> Octanoyl-[acp]. Octanoyl-[acp] + NAD+ <=> trans-Oct-2-enoyl-[acp] + NADH + H+ (R04958, EC 1.3.1.9). Catalysed by enoyl-[acyl-carrier protein] reductase II: IX53_08250.
13. Octanoyl-[acp] + Malonyl-[acyl-carrier protein] <=> 3-Oxodecanoyl-[acp]. Octanoyl-[acp] + Malonyl-[acyl-carrier protein] <=> 3-Oxodecanoyl-[acp] + CO2 + Acyl-carrier protein (R04960, EC 2.3.1.179). Catalysed by 3-oxoacyl-[acyl-carrier-protein] synthase II: IX53_08230.
14. 3-Oxodecanoyl-[acp] <=> (3R)-3-Hydroxydecanoyl-[acyl-carrier protein]. (3R)-3-Hydroxydecanoyl-[acyl-carrier protein] + NADP+ <=> 3-Oxodecanoyl-[acp] + NADPH (R04534, EC 1.1.1.100). Catalysed by 3-oxoacyl-[acyl-carrier protein] reductase: IX53_00830, IX53_08240.
15. (3R)-3-Hydroxydecanoyl-[acyl-carrier protein] <=> trans-Dec-2-enoyl-[acp]. (3R)-3-Hydroxydecanoyl-[acyl-carrier protein] <=> trans-Dec-2-enoyl-[acp] + H2O (R04535, EC 4.2.1.59). Catalysed by 3-hydroxyacyl-[acyl-carrier-protein] dehydratase: IX53_08260.
16. trans-Dec-2-enoyl-[acp] <=> Decanoyl-[acp]. Decanoyl-[acp] + NAD+ <=> trans-Dec-2-enoyl-[acp] + NADH + H+ (R04961, EC 1.3.1.9). Catalysed by enoyl-[acyl-carrier protein] reductase II: IX53_08250.
17. Decanoyl-[acp] + Malonyl-[acyl-carrier protein] <=> 3-Oxododecanoyl-[acp]. Decanoyl-[acp] + Malonyl-[acyl-carrier protein] <=> 3-Oxododecanoyl-[acp] + CO2 + Acyl-carrier protein (R04963, EC 2.3.1.179). Catalysed by 3-oxoacyl-[acyl-carrier-protein] synthase II: IX53_08230.
18. 3-Oxododecanoyl-[acp] <=> (3R)-3-Hydroxydodecanoyl-[acyl-carrier protein]. (3R)-3-Hydroxydodecanoyl-[acyl-carrier protein] + NADP+ <=> 3-Oxododecanoyl-[acp] + NADPH + H+ (R04964, EC 1.1.1.100). Catalysed by 3-oxoacyl-[acyl-carrier protein] reductase: IX53_00830, IX53_08240.
19. (3R)-3-Hydroxydodecanoyl-[acyl-carrier protein] <=> trans-Dodec-2-enoyl-[acp]. (3R)-3-Hydroxydodecanoyl-[acyl-carrier protein] <=> trans-Dodec-2-enoyl-[acp] + H2O (R04965, EC 4.2.1.59). Catalysed by 3-hydroxyacyl-[acyl-carrier-protein] dehydratase: IX53_08260.
20. trans-Dodec-2-enoyl-[acp] <=> Dodecanoyl-[acyl-carrier protein]. Dodecanoyl-[acyl-carrier protein] + NAD+ <=> trans-Dodec-2-enoyl-[acp] + NADH + H+ (R04724, EC 1.3.1.9). Catalysed by enoyl-[acyl-carrier protein] reductase II: IX53_08250.
21. Dodecanoyl-[acyl-carrier protein] + Malonyl-[acyl-carrier protein] <=> 3-Oxotetradecanoyl-[acp]. Dodecanoyl-[acyl-carrier protein] + Malonyl-[acyl-carrier protein] <=> 3-Oxotetradecanoyl-[acp] + CO2 + Acyl-carrier protein (R04726, EC 2.3.1.179). Catalysed by 3-oxoacyl-[acyl-carrier-protein] synthase II: IX53_08230.
22. 3-Oxotetradecanoyl-[acp] <=> (3R)-3-Hydroxytetradecanoyl-[acyl-carrier protein]. (3R)-3-Hydroxytetradecanoyl-[acyl-carrier protein] + NADP+ <=> 3-Oxotetradecanoyl-[acp] + NADPH + H+ (R04566, EC 1.1.1.100). Catalysed by 3-oxoacyl-[acyl-carrier protein] reductase: IX53_00830, IX53_08240.
23. (3R)-3-Hydroxytetradecanoyl-[acyl-carrier protein] <=> trans-Tetradec-2-enoyl-[acp]. (3R)-3-Hydroxytetradecanoyl-[acyl-carrier protein] <=> trans-Tetradec-2-enoyl-[acp] + H2O (R04568, EC 4.2.1.59). Catalysed by 3-hydroxyacyl-[acyl-carrier-protein] dehydratase: IX53_08260.
24. trans-Tetradec-2-enoyl-[acp] <=> Tetradecanoyl-[acp]. Tetradecanoyl-[acp] + NAD+ <=> trans-Tetradec-2-enoyl-[acp] + NADH + H+ (R04966, EC 1.3.1.9). Catalysed by enoyl-[acyl-carrier protein] reductase II: IX53_08250.
25. Tetradecanoyl-[acp] + Malonyl-[acyl-carrier protein] <=> 3-Oxohexadecanoyl-[acp]. Tetradecanoyl-[acp] + Malonyl-[acyl-carrier protein] <=> 3-Oxohexadecanoyl-[acp] + CO2 + Acyl-carrier protein (R04968, EC 2.3.1.179). Catalysed by 3-oxoacyl-[acyl-carrier-protein] synthase II: IX53_08230.
26. 3-Oxohexadecanoyl-[acp] <=> (3R)-3-Hydroxypalmitoyl-[acyl-carrier protein]. (3R)-3-Hydroxypalmitoyl-[acyl-carrier protein] + NADP+ <=> 3-Oxohexadecanoyl-[acp] + NADPH + H+ (R04543, EC 1.1.1.100). Catalysed by 3-oxoacyl-[acyl-carrier protein] reductase: IX53_00830, IX53_08240.
27. (3R)-3-Hydroxypalmitoyl-[acyl-carrier protein] <=> trans-Hexadec-2-enoyl-[acp]. (3R)-3-Hydroxypalmitoyl-[acyl-carrier protein] <=> trans-Hexadec-2-enoyl-[acp] + H2O (R04544, EC 4.2.1.59). Catalysed by 3-hydroxyacyl-[acyl-carrier-protein] dehydratase: IX53_08260.
28. trans-Hexadec-2-enoyl-[acp] <=> Hexadecanoyl-[acp]. Hexadecanoyl-[acp] + NAD+ <=> trans-Hexadec-2-enoyl-[acp] + NADH + H+ (R04969, EC 1.3.1.9). Catalysed by enoyl-[acyl-carrier protein] reductase II: IX53_08250.

[Glycolysis (Embden-Meyerhof pathway), glucose => pyruvate (module M00001, complete in this genome)]
1. alpha-D-Glucose <=> alpha-D-Glucose 6-phosphate. ATP + alpha-D-Glucose <=> ADP + alpha-D-Glucose 6-phosphate (R01786, EC 2.7.1.2). Catalysed by glucokinase: IX53_08895.
2. alpha-D-Glucose 6-phosphate <=> D-Fructose 6-phosphate (R13199, EC 5.3.1.9). Catalysed by glucose-6-phosphate isomerase: IX53_02675.
3. D-Fructose 6-phosphate <=> D-Fructose 1,6-bisphosphate. ATP + D-Fructose 6-phosphate <=> ADP + D-Fructose 1,6-bisphosphate (R00756, EC 2.7.1.11). Catalysed by 6-phosphofructokinase 1: IX53_04560; ATP-dependent phosphofructokinase / diphosphate-dependent phosphofructokinase: IX53_00400, IX53_06165.
4. D-Fructose 1,6-bisphosphate <=> Glycerone phosphate + D-Glyceraldehyde 3-phosphate (R01068, EC 4.1.2.13). Catalysed by fructose-bisphosphate aldolase, class II: kbaY (IX53_02875).
5. Glycerone phosphate <=> D-Glyceraldehyde 3-phosphate. D-Glyceraldehyde 3-phosphate <=> Glycerone phosphate (R01015, EC 5.3.1.1). Catalysed by triosephosphate isomerase (TIM): tpiA (IX53_02110).
6. D-Glyceraldehyde 3-phosphate <=> 3-Phospho-D-glyceroyl phosphate. D-Glyceraldehyde 3-phosphate + Orthophosphate + NAD+ <=> 3-Phospho-D-glyceroyl phosphate + NADH + H+ (R01061, EC 1.2.1.12, 1.2.1.59). Catalysed by glyceraldehyde 3-phosphate dehydrogenase (phosphorylating): IX53_02100; glyceraldehyde-3-phosphate dehydrogenase (NAD(P)+) (phosphorylating): IX53_05910. Alternatively: D-Glyceraldehyde 3-phosphate + Orthophosphate + NADP+ <=> 3-Phospho-D-glyceroyl phosphate + NADPH + H+ (R01063, EC 1.2.1.59). Catalysed by glyceraldehyde-3-phosphate dehydrogenase (NAD(P)+) (phosphorylating): IX53_05910.
7. 3-Phospho-D-glyceroyl phosphate <=> 3-Phospho-D-glycerate. ATP + 3-Phospho-D-glycerate <=> ADP + 3-Phospho-D-glyceroyl phosphate (R01512, EC 2.7.2.3). Catalysed by phosphoglycerate kinase: pgk (IX53_02105), IX53_05905.
8. 3-Phospho-D-glycerate <=> 2-Phospho-D-glycerate. 2-Phospho-D-glycerate <=> 3-Phospho-D-glycerate (R01518, EC 5.4.2.11, 5.4.2.12). Catalysed by 2,3-bisphosphoglycerate-dependent phosphoglycerate mutase: IX53_07285; 2,3-bisphosphoglycerate-independent phosphoglycerate mutase: IX53_03275.
9. 2-Phospho-D-glycerate <=> Phosphoenolpyruvate. 2-Phospho-D-glycerate <=> Phosphoenolpyruvate + H2O (R00658, EC 4.2.1.11). Catalysed by enolase 1/2/3: eno (IX53_02225).
10. Phosphoenolpyruvate <=> Pyruvate. ATP + Pyruvate <=> ADP + Phosphoenolpyruvate (R00200, EC 2.7.1.40). Catalysed by pyruvate kinase: IX53_04555, IX53_08045.

[UDP-MurNAc biosynthesis, Fru-6P => UDP-MurNAc (module M00995, complete in this genome)]
1. D-Fructose 6-phosphate <=> D-Glucosamine 6-phosphate. L-Glutamine + D-Fructose 6-phosphate <=> L-Glutamate + D-Glucosamine 6-phosphate (R00768, EC 2.6.1.16). Catalysed by glutamine---fructose-6-phosphate transaminase (isomerizing): IX53_04265, IX53_05645.
2. D-Glucosamine 6-phosphate <=> alpha-D-Glucosamine 1-phosphate. alpha-D-Glucosamine 1-phosphate <=> D-Glucosamine 6-phosphate (R02060, EC 5.4.2.10). Catalysed by phosphoglucosamine mutase: IX53_00250.
3. alpha-D-Glucosamine 1-phosphate <=> N-Acetyl-alpha-D-glucosamine 1-phosphate. Acetyl-CoA + alpha-D-Glucosamine 1-phosphate <=> CoA + N-Acetyl-alpha-D-glucosamine 1-phosphate (R05332, EC 2.3.1.157). Catalysed by bifunctional UDP-N-acetylglucosamine pyrophosphorylase / glucosamine-1-phosphate N-acetyltransferase: glmU (IX53_02545).
4. N-Acetyl-alpha-D-glucosamine 1-phosphate <=> UDP-N-acetyl-alpha-D-glucosamine. UTP + N-Acetyl-alpha-D-glucosamine 1-phosphate <=> Diphosphate + UDP-N-acetyl-alpha-D-glucosamine (R00416, EC 2.7.7.23). Catalysed by bifunctional UDP-N-acetylglucosamine pyrophosphorylase / glucosamine-1-phosphate N-acetyltransferase: glmU.
5. UDP-N-acetyl-alpha-D-glucosamine <=> UDP-N-acetyl-3-(1-carboxyvinyl)-D-glucosamine. Phosphoenolpyruvate + UDP-N-acetyl-alpha-D-glucosamine <=> UDP-N-acetyl-3-(1-carboxyvinyl)-D-glucosamine + Orthophosphate (R00660, EC 2.5.1.7). Catalysed by UDP-N-acetylglucosamine 1-carboxyvinyltransferase: IX53_02050.
6. UDP-N-acetyl-3-(1-carboxyvinyl)-D-glucosamine <=> UDP-N-acetylmuramate. UDP-N-acetylmuramate + NAD+ <=> UDP-N-acetyl-3-(1-carboxyvinyl)-D-glucosamine + NADH + H+ (R03191, EC 1.3.1.98). Catalysed by UDP-N-acetylmuramate dehydrogenase: IX53_09700. Alternatively: UDP-N-acetylmuramate + NADP+ <=> UDP-N-acetyl-3-(1-carboxyvinyl)-D-glucosamine + NADPH + H+ (R03192, EC 1.3.1.98). Catalysed by UDP-N-acetylmuramate dehydrogenase: IX53_09700.

[Pyrimidine ribonucleotide biosynthesis, UMP => UDP/UTP,CDP/CTP (module M00052, complete in this genome)]
1. UMP <=> UDP. ATP + UMP <=> ADP + UDP (R00158, EC 2.7.4.22). Catalysed by uridylate kinase: pyrH (IX53_02220).
2. UDP <=> UTP. ATP + UDP <=> ADP + UTP (R00156, EC 2.7.4.6). Catalysed by nucleoside-diphosphate kinase: IX53_05180.
3. UTP <=> CTP. ATP + UTP + Ammonia <=> ADP + Orthophosphate + CTP (R00571, EC 6.3.4.2). Catalysed by CTP synthase: pyrG (IX53_09775). Alternatively: ATP + UTP + L-Glutamine + H2O <=> ADP + Orthophosphate + CTP + L-Glutamate (R00573, EC 6.3.4.2). Catalysed by CTP synthase: pyrG.
4. CTP <=> CDP. ATP + CDP <=> ADP + CTP (R00570, EC 2.7.4.6). Catalysed by nucleoside-diphosphate kinase: IX53_05180.

[Pentose phosphate pathway, non-oxidative phase, fructose-6P => ribose-5P (module M00007, complete in this genome)]
1. D-Fructose 6-phosphate + D-Glyceraldehyde 3-phosphate <=> D-Erythrose 4-phosphate + D-Xylulose 5-phosphate (R01067, EC 2.2.1.1). Catalysed by transketolase: IX53_05195, IX53_05890, IX53_05895.
2. D-Erythrose 4-phosphate + D-Fructose 6-phosphate <=> Sedoheptulose 7-phosphate + D-Glyceraldehyde 3-phosphate. Sedoheptulose 7-phosphate + D-Glyceraldehyde 3-phosphate <=> D-Erythrose 4-phosphate + D-Fructose 6-phosphate (R08575, EC 2.2.1.2). Catalysed by transaldolase: IX53_07915.
3. Sedoheptulose 7-phosphate + D-Glyceraldehyde 3-phosphate <=> D-Ribose 5-phosphate + D-Xylulose 5-phosphate (R01641, EC 2.2.1.1). Catalysed by transketolase: IX53_05195, IX53_05890, IX53_05895.
4. D-Xylulose 5-phosphate <=> D-Ribulose 5-phosphate. D-Ribulose 5-phosphate <=> D-Xylulose 5-phosphate (R01529, EC 5.1.3.1). Catalysed by ribulose-phosphate 3-epimerase: IX53_08540.
5. D-Ribulose 5-phosphate <=> D-Ribose 5-phosphate. D-Ribose 5-phosphate <=> D-Ribulose 5-phosphate (R01056, EC 5.3.1.6). Catalysed by ribose 5-phosphate isomerase B: IX53_00100.

[Coenzyme A biosynthesis, pantothenate => CoA (module M00120, complete in this genome)]
1. Pantothenate <=> D-4'-Phosphopantothenate. ATP + Pantothenate <=> ADP + D-4'-Phosphopantothenate (R03018, EC 2.7.1.33). Catalysed by type III pantothenate kinase: IX53_02355.
2. D-4'-Phosphopantothenate <=> (R)-4'-Phosphopantothenoyl-L-cysteine. CTP + D-4'-Phosphopantothenate + L-Cysteine <=> CMP + Diphosphate + (R)-4'-Phosphopantothenoyl-L-cysteine (R04231, EC 6.3.2.5). Catalysed by phosphopantothenoylcysteine decarboxylase / phosphopantothenate---cysteine ligase: IX53_09025.
3. (R)-4'-Phosphopantothenoyl-L-cysteine <=> Pantetheine 4'-phosphate. (R)-4'-Phosphopantothenoyl-L-cysteine <=> Pantetheine 4'-phosphate + CO2 (R03269, EC 4.1.1.36). Catalysed by phosphopantothenoylcysteine decarboxylase / phosphopantothenate---cysteine ligase: IX53_09025.
4. Pantetheine 4'-phosphate <=> Dephospho-CoA. ATP + Pantetheine 4'-phosphate <=> Diphosphate + Dephospho-CoA (R03035, EC 2.7.7.3). Catalysed by pantetheine-phosphate adenylyltransferase: coaD (IX53_02210).
5. Dephospho-CoA <=> CoA. ATP + Dephospho-CoA <=> ADP + CoA (R00130, EC 2.7.1.24). Catalysed by dephospho-CoA kinase: IX53_02665.

[Adenine ribonucleotide biosynthesis, IMP => ADP,ATP (module M00049, complete in this genome)]
1. IMP <=> N6-(1,2-Dicarboxyethyl)-AMP. GTP + IMP + L-Aspartate <=> GDP + Orthophosphate + N6-(1,2-Dicarboxyethyl)-AMP (R01135, EC 6.3.4.4). Catalysed by adenylosuccinate synthase: IX53_08225.
2. N6-(1,2-Dicarboxyethyl)-AMP <=> AMP. N6-(1,2-Dicarboxyethyl)-AMP <=> Fumarate + AMP (R01083, EC 4.3.2.2). Catalysed by adenylosuccinate lyase: IX53_08220.
3. AMP <=> ADP. ATP + AMP <=> 2 ADP (R00127, EC 2.7.4.3). Catalysed by adenylate kinase: IX53_08845.
4. ADP <=> ATP. ATP + NDP <=> ADP + Nucleoside triphosphate (R00331, EC 2.7.4.6). Catalysed by nucleoside-diphosphate kinase: IX53_05180.

[C1-unit interconversion, prokaryotes (module M00140, complete in this genome)]
1. Tetrahydrofolate <=> 5,10-Methylenetetrahydrofolate. 5,10-Methylenetetrahydrofolate + Glycine + H2O <=> Tetrahydrofolate + L-Serine (R00945, EC 2.1.2.1). Catalysed by glycine hydroxymethyltransferase: glyA (IX53_04045).
2. 5,10-Methylenetetrahydrofolate <=> 5,10-Methenyltetrahydrofolate. 5,10-Methylenetetrahydrofolate + NADP+ <=> 5,10-Methenyltetrahydrofolate + NADPH (R01220, EC 1.5.1.5). Catalysed by methylenetetrahydrofolate dehydrogenase (NADP+) / methenyltetrahydrofolate cyclohydrolase: IX53_01510.
3. 5,10-Methenyltetrahydrofolate <=> 10-Formyltetrahydrofolate. 5,10-Methenyltetrahydrofolate + H2O <=> 10-Formyltetrahydrofolate + H+ (R01655, EC 3.5.4.9). Catalysed by methylenetetrahydrofolate dehydrogenase (NADP+) / methenyltetrahydrofolate cyclohydrolase: IX53_01510; methenyltetrahydrofolate cyclohydrolase: IX53_00450.
4. 10-Formyltetrahydrofolate <=> Tetrahydrofolate. Tetrahydrofolate + Formate + ATP <=> ADP + Orthophosphate + 10-Formyltetrahydrofolate (R00943, EC 6.3.4.3). Catalysed by formate--tetrahydrofolate ligase: IX53_01505.

[Histidine degradation, histidine => N-formiminoglutamate => glutamate (module M00045, complete in this genome)]
1. L-Histidine <=> Urocanate. L-Histidine <=> Urocanate + Ammonia (R01168, EC 4.3.1.3). Catalysed by histidine ammonia-lyase: IX53_01580.
2. Urocanate <=> 4-Imidazolone-5-propanoate. 4-Imidazolone-5-propanoate <=> Urocanate + H2O (R02914, EC 4.2.1.49). Catalysed by urocanate hydratase: IX53_09240.
3. 4-Imidazolone-5-propanoate <=> N-Formimino-L-glutamate. 4-Imidazolone-5-propanoate + H2O <=> N-Formimino-L-glutamate (R02288, EC 3.5.2.7). Catalysed by imidazolonepropionase: IX53_04630.
4. N-Formimino-L-glutamate <=> N-Formyl-L-glutamate. Reaction R02286. No gene is listed for this step.
5. N-Formyl-L-glutamate <=> L-Glutamate. Reaction R00525. No gene is listed for this step.
- Alternative to steps 4-5: N-Formimino-L-glutamate <=> L-Glutamate. 5-Formiminotetrahydrofolate + L-Glutamate <=> Tetrahydrofolate + N-Formimino-L-glutamate (R02287, EC 2.1.2.5). Catalysed by glutamate formiminotransferase / 5-formyltetrahydrofolate cyclo-ligase: IX53_04625.

[Glycine cleavage system (module M00621, complete in this genome)]
1. Glycine + Lipoylprotein <=> [Protein]-S8-aminomethyldihydrolipoyllysine + CO2 (R03425, EC 1.4.4.2). Catalysed by glycine cleavage system P protein (glycine dehydrogenase) subunit 1: IX53_04580; glycine cleavage system P protein (glycine dehydrogenase) subunit 2: IX53_04585.
2. [Protein]-S8-aminomethyldihydrolipoyllysine + Tetrahydrofolate <=> Dihydrolipoylprotein + 5,10-Methylenetetrahydrofolate + Ammonia (R04125, EC 2.1.2.10). Catalysed by glycine cleavage system T protein (aminomethyltransferase): IX53_04570.
3. Dihydrolipoylprotein <=> Lipoylprotein. Dihydrolipoylprotein + NAD+ <=> Lipoylprotein + NADH + H+ (R03815, EC 1.8.1.4). Catalysed by dihydrolipoyl dehydrogenase: IX53_03775.
4. From the substrate of step 2: Glycine + Tetrahydrofolate <=> Ammonia + 5,10-Methylenetetrahydrofolate. Glycine + Tetrahydrofolate + NAD+ <=> 5,10-Methylenetetrahydrofolate + Ammonia + CO2 + NADH + H+ (R01221, EC 1.4.1.27). Catalysed by glycine cleavage system P protein (glycine dehydrogenase) subunit 1: IX53_04580; glycine cleavage system P protein (glycine dehydrogenase) subunit 2: IX53_04585; dihydrolipoyl dehydrogenase: IX53_03775; glycine cleavage system T protein (aminomethyltransferase): IX53_04570; glycine cleavage system H protein: IX53_04575.

[Pyruvate oxidation, pyruvate => acetyl-CoA (module M00307, complete in this genome)]
1. Pyruvate + Thiamin diphosphate => 2-(alpha-Hydroxyethyl)thiamine diphosphate. Reaction R00014. No gene is listed for this step.
2. 2-(alpha-Hydroxyethyl)thiamine diphosphate + Enzyme N6-(lipoyl)lysine => [Dihydrolipoyllysine-residue acetyltransferase] S-acetyldihydrolipoyllysine + Thiamin diphosphate. Reaction R03270. No gene is listed for this step.
3. [Dihydrolipoyllysine-residue acetyltransferase] S-acetyldihydrolipoyllysine => Acetyl-CoA + Enzyme N6-(dihydrolipoyl)lysine. Reaction R02569. No gene is listed for this step.
- Alternative to steps 1-3: Pyruvate <=> Acetyl-CoA. Pyruvate + CoA + NAD+ <=> Acetyl-CoA + CO2 + NADH + H+ (R00209, EC 1.2.1.104). Catalysed by dihydrolipoyl dehydrogenase: IX53_03775. Alternatively: 2 Reduced ferredoxin + Acetyl-CoA + CO2 + 2 H+ <=> 2 Oxidized ferredoxin + Pyruvate + CoA (R01196, EC 1.2.7.1, 1.2.7.11). Catalysed by 2-oxoglutarate/2-oxoacid ferredoxin oxidoreductase subunit alpha: IX53_02510, IX53_10315; 2-oxoglutarate/2-oxoacid ferredoxin oxidoreductase subunit beta: IX53_09905, IX53_10310; pyruvate-ferredoxin/flavodoxin oxidoreductase: IX53_00815. Alternatively: Pyruvate + CoA + Oxidized flavodoxin <=> Acetyl-CoA + CO2 + Reduced flavodoxin (R10866, EC 1.2.8.1). Catalysed by pyruvate-ferredoxin/flavodoxin oxidoreductase: IX53_00815.
4. Enzyme N6-(dihydrolipoyl)lysine <=> Enzyme N6-(lipoyl)lysine. Enzyme N6-(dihydrolipoyl)lysine + NAD+ <=> Enzyme N6-(lipoyl)lysine + NADH + H+ (R07618, EC 1.8.1.4). Catalysed by dihydrolipoyl dehydrogenase: IX53_03775.

[dTDP-L-Rha biosynthesis, Glc-1P => dTDP-L-Rha (module M00793, complete in this genome)]
1. D-Glucose 1-phosphate <=> dTDP-glucose. dTTP + D-Glucose 1-phosphate <=> Diphosphate + dTDP-glucose (R02328, EC 2.7.7.24). Catalysed by glucose-1-phosphate thymidylyltransferase: IX53_00970.
2. dTDP-glucose <=> dTDP-4-oxo-6-deoxy-D-glucose. dTDP-glucose <=> dTDP-4-oxo-6-deoxy-D-glucose + H2O (R06513, EC 4.2.1.46). Catalysed by dTDP-glucose 4,6-dehydratase: IX53_01025.
3. dTDP-4-oxo-6-deoxy-D-glucose <=> dTDP-4-dehydro-beta-L-rhamnose (R06514, EC 5.1.3.13). Catalysed by dTDP-4-dehydrorhamnose 3,5-epimerase: IX53_01010.
4. dTDP-4-dehydro-beta-L-rhamnose <=> dTDP-L-rhamnose. dTDP-L-rhamnose + NADP+ <=> dTDP-4-dehydro-beta-L-rhamnose + NADPH + H+ (R02777, EC 1.1.1.133). Catalysed by dTDP-4-dehydrorhamnose reductase: IX53_01015.

[Glycogen biosynthesis, glucose-1P => glycogen/starch (module M00854, complete in this genome)]
1. D-Glucose 1-phosphate <=> UDP-glucose. UTP + D-Glucose 1-phosphate <=> Diphosphate + UDP-glucose (R00289, EC 2.7.7.9). Catalysed by UTP---glucose-1-phosphate uridylyltransferase: IX53_04905.
2. UDP-glucose <=> Amylose. Reaction R00292. No gene is listed for this step.
3. From the substrate of step 1: D-Glucose 1-phosphate <=> ADP-glucose. ATP + D-Glucose 1-phosphate <=> Diphosphate + ADP-glucose (R00948, EC 2.7.7.27). Catalysed by glucose-1-phosphate adenylyltransferase: IX53_05160, IX53_05165.
4. ADP-glucose <=> Amylose. ADP-glucose + Amylose <=> ADP + Amylose (R02421, EC 2.4.1.21). Catalysed by starch synthase: IX53_08640.
5. Amylose <=> Starch (R02110, EC 2.4.1.18). Catalysed by 1,4-alpha-glucan branching enzyme: IX53_07120.

[Proline biosynthesis, glutamate => proline (module M00015, complete in this genome)]
1. L-Glutamate <=> L-Glutamyl 5-phosphate. ATP + L-Glutamate <=> ADP + L-Glutamyl 5-phosphate (R00239, EC 2.7.2.11). Catalysed by glutamate 5-kinase: IX53_08060.
2. L-Glutamyl 5-phosphate <=> L-Glutamate 5-semialdehyde. L-Glutamate 5-semialdehyde + Orthophosphate + NADP+ <=> L-Glutamyl 5-phosphate + NADPH + H+ (R03313, EC 1.2.1.41). Catalysed by glutamate-5-semialdehyde dehydrogenase: proA (IX53_08065).
3. L-Glutamate 5-semialdehyde <=> (S)-1-Pyrroline-5-carboxylate. L-Glutamate 5-semialdehyde <=> (S)-1-Pyrroline-5-carboxylate + H2O (R03314). Non-enzymatic.
4. (S)-1-Pyrroline-5-carboxylate <=> L-Proline. L-Proline + NADP+ <=> (S)-1-Pyrroline-5-carboxylate + NADPH + H+ (R01251, EC 1.5.1.2). Catalysed by pyrroline-5-carboxylate reductase: IX53_05710.

[Cysteine biosynthesis, serine => cysteine (module M00021, complete in this genome)]
1. L-Serine <=> O-Acetyl-L-serine. L-Serine + Acetyl-CoA <=> O-Acetyl-L-serine + CoA (R00586, EC 2.3.1.30). Catalysed by serine O-acetyltransferase: IX53_04210.
2. O-Acetyl-L-serine + Hydrogen sulfide <=> L-Cysteine. O-Acetyl-L-serine + Hydrogen sulfide <=> L-Cysteine + Acetate (R00897, EC 2.5.1.47). Catalysed by cysteine synthase: IX53_01415, IX53_04215.

[UDP-Gal biosynthesis, Gal => UDP-Gal (module M00554, complete in this genome)]
1. alpha-D-Galactose <=> alpha-D-Galactose 1-phosphate. ATP + alpha-D-Galactose <=> ADP + alpha-D-Galactose 1-phosphate (R01092, EC 2.7.1.6). Catalysed by galactokinase: IX53_07270.
2. alpha-D-Galactose 1-phosphate <=> UDP-alpha-D-galactose. UDP-glucose + alpha-D-Galactose 1-phosphate <=> D-Glucose 1-phosphate + UDP-alpha-D-galactose (R00955, EC 2.7.7.12). Catalysed by UDPglucose--hexose-1-phosphate uridylyltransferase: IX53_07335, IX53_08645.

[Phosphate acetyltransferase-acetate kinase pathway, acetyl-CoA => acetate (module M00579, complete in this genome)]
1. Acetyl-CoA <=> Acetyl phosphate. Acetyl-CoA + Orthophosphate <=> CoA + Acetyl phosphate (R00230, EC 2.3.1.8). Catalysed by putative phosphotransacetylase: IX53_09590.
2. Acetyl phosphate <=> Acetate. ATP + Acetate <=> ADP + Acetyl phosphate (R00315, EC 2.7.2.1). Catalysed by acetate kinase: IX53_02880.

[GDP-L-Fuc biosynthesis, GDP-Man => GDP-L-Fuc (module M01016, complete in this genome)]
1. GDP-mannose <=> GDP-4-dehydro-6-deoxy-D-mannose. GDP-mannose <=> GDP-4-dehydro-6-deoxy-D-mannose + H2O (R00888, EC 4.2.1.47). Catalysed by GDPmannose 4,6-dehydratase: IX53_00985.
2. GDP-4-dehydro-6-deoxy-D-mannose <=> GDP-L-fucose. GDP-L-fucose + NADP+ <=> GDP-4-dehydro-6-deoxy-D-mannose + NADPH + H+ (R05692, EC 1.1.1.271). Catalysed by GDP-L-fucose synthase: IX53_00995.

[Tetrahydrofolate biosynthesis, GTP => THF (module M00126, partly present)]
1. GTP <=> Formamidopyrimidine nucleoside triphosphate. GTP + H2O <=> Formamidopyrimidine nucleoside triphosphate (R00428, EC 3.5.4.16). Catalysed by GTP cyclohydrolase IB: IX53_03980.
2. Formamidopyrimidine nucleoside triphosphate <=> 2,5-Diaminopyrimidine nucleoside triphosphate. Formamidopyrimidine nucleoside triphosphate + H2O <=> 2,5-Diaminopyrimidine nucleoside triphosphate + Formate (R05046, EC 3.5.4.16). Catalysed by GTP cyclohydrolase IB: IX53_03980.
3. 2,5-Diaminopyrimidine nucleoside triphosphate <=> 2,5-Diamino-6-(5'-triphosphoryl-3',4'-trihydroxy-2'-oxopentyl)-amino-4-oxopyrimidine (R05048, EC 3.5.4.16). Catalysed by GTP cyclohydrolase IB: IX53_03980.
4. 2,5-Diamino-6-(5'-triphosphoryl-3',4'-trihydroxy-2'-oxopentyl)-amino-4-oxopyrimidine <=> 7,8-Dihydroneopterin 3'-triphosphate. 7,8-Dihydroneopterin 3'-triphosphate + H2O <=> 2,5-Diamino-6-(5'-triphosphoryl-3',4'-trihydroxy-2'-oxopentyl)-amino-4-oxopyrimidine (R04639, EC 3.5.4.16). Catalysed by GTP cyclohydrolase IB: IX53_03980.
5. 7,8-Dihydroneopterin 3'-triphosphate <=> Dihydroneopterin phosphate. Reaction R04638. No gene is listed for this step.
6. Dihydroneopterin phosphate <=> 7,8-Dihydroneopterin. Reaction R04621. No gene is listed for this step.
- Alternative to steps 5-6: 7,8-Dihydroneopterin 3'-triphosphate <=> 7,8-Dihydroneopterin. 7,8-Dihydroneopterin 3'-triphosphate + 3 H2O <=> 7,8-Dihydroneopterin + 3 Orthophosphate (R04620, EC 3.1.3.1). Catalysed by alkaline phosphatase: IX53_06455.
7. 7,8-Dihydroneopterin <=> 6-(Hydroxymethyl)-7,8-dihydropterin. Reaction R03504. No gene is listed for this step.
8. 6-(Hydroxymethyl)-7,8-dihydropterin <=> 6-Hydroxymethyl-7,8-dihydropterin diphosphate. ATP + 6-(Hydroxymethyl)-7,8-dihydropterin <=> AMP + 6-Hydroxymethyl-7,8-dihydropterin diphosphate (R03503, EC 2.7.6.3). Catalysed by 2-amino-4-hydroxy-6-hydroxymethyldihydropteridine diphosphokinase: IX53_02345.
9. From the product of step 7: 6-(Hydroxymethyl)-7,8-dihydropterin <=> Dihydropteroate. 6-(Hydroxymethyl)-7,8-dihydropterin + 4-Aminobenzoate <=> Dihydropteroate + H2O (R03066, EC 2.5.1.15). Catalysed by dihydropteroate synthase: IX53_09780.
10. From the product of step 8: 6-Hydroxymethyl-7,8-dihydropterin diphosphate <=> Dihydropteroate. 6-Hydroxymethyl-7,8-dihydropterin diphosphate + 4-Aminobenzoate <=> Diphosphate + Dihydropteroate (R03067, EC 2.5.1.15). Catalysed by dihydropteroate synthase: IX53_09780.
11. Dihydropteroate <=> Dihydrofolate. ATP + Dihydropteroate + L-Glutamate <=> ADP + Orthophosphate + Dihydrofolate (R02237, EC 6.3.2.12, 6.3.2.17). Catalysed by dihydrofolate synthase / folylpolyglutamate synthase: IX53_02535.
12. Dihydrofolate <=> Tetrahydrofolate. Tetrahydrofolate + NAD+ <=> Dihydrofolate + NADH + H+ (R00936, EC 1.5.1.3). Catalysed by dihydrofolate reductase: IX53_02175. Alternatively: Tetrahydrofolate + NADP+ <=> Dihydrofolate + NADPH + H+ (R00939, EC 1.5.1.3). Catalysed by dihydrofolate reductase: IX53_02175.

[Citrate cycle (TCA cycle, Krebs cycle) (module M00009, partly present)]
1. Acetyl-CoA + Oxaloacetate <=> Citrate. Citrate + CoA <=> Acetyl-CoA + H2O + Oxaloacetate (R00351, EC 2.3.3.5). Catalysed by 2-methylcitrate synthase: IX53_01210.
2. Citrate <=> Isocitrate. Reaction R01325 then R01900 or R01324. No gene is listed for this step.
3. Isocitrate <=> 2-Oxoglutarate. Isocitrate + NADP+ <=> Oxalosuccinate + NADPH + H+ (R01899, EC 1.1.1.42). Catalysed by isocitrate dehydrogenase: IX53_01225. Then: Oxalosuccinate <=> 2-Oxoglutarate + CO2 (R00268, EC 1.1.1.42). Catalysed by isocitrate dehydrogenase: IX53_01225. Alternatively: Isocitrate + NADP+ <=> 2-Oxoglutarate + CO2 + NADPH + H+ (R00267, EC 1.1.1.42). Catalysed by isocitrate dehydrogenase: IX53_01225.
4. 2-Oxoglutarate + Enzyme N6-(lipoyl)lysine => [Dihydrolipoyllysine-residue succinyltransferase] S-succinyldihydrolipoyllysine. Reaction R00621 then R03316 or R01700. No gene is listed for this step.
5. [Dihydrolipoyllysine-residue succinyltransferase] S-succinyldihydrolipoyllysine => Succinyl-CoA + Enzyme N6-(dihydrolipoyl)lysine. Reaction R02570. No gene is listed for this step.
6. Enzyme N6-(dihydrolipoyl)lysine <=> Enzyme N6-(lipoyl)lysine. Reaction R07618 (IX53_03775), as in step 4 of module M00307.
- Alternative to steps 4-5: 2-Oxoglutarate <=> Succinyl-CoA. 2 Reduced ferredoxin + Succinyl-CoA + CO2 + 2 H+ <=> 2 Oxidized ferredoxin + 2-Oxoglutarate + CoA (R01197, EC 1.2.7.11, 1.2.7.3). Catalysed by 2-oxoglutarate/2-oxoacid ferredoxin oxidoreductase subunit alpha: IX53_02510, IX53_10315; 2-oxoglutarate/2-oxoacid ferredoxin oxidoreductase subunit beta: IX53_09905, IX53_10310; 2-oxoglutarate ferredoxin oxidoreductase subunit delta: IX53_02505, IX53_10320; 2-oxoglutarate ferredoxin oxidoreductase subunit gamma: IX53_09910, IX53_10305.
7. Succinyl-CoA <=> Succinate. Reaction R00405 or R00432 or R00727 or R10343. No gene is listed for this step.
8. Succinate <=> Fumarate. Reaction R02164. No gene is listed for this step.
9. Fumarate <=> (S)-Malate. (S)-Malate <=> Fumarate + H2O (R01082, EC 4.2.1.2). Catalysed by fumarate hydratase subunit alpha: IX53_06935; fumarate hydratase subunit beta: IX53_06940.
10. (S)-Malate <=> Oxaloacetate. Reaction R00342 or R00361. No gene is listed for this step.

[C5 isoprenoid biosynthesis, non-mevalonate pathway (module M00096, partly present)]
1. D-Glyceraldehyde 3-phosphate + Pyruvate <=> 1-Deoxy-D-xylulose 5-phosphate. Pyruvate + D-Glyceraldehyde 3-phosphate <=> 1-Deoxy-D-xylulose 5-phosphate + CO2 (R05636, EC 2.2.1.7). Catalysed by 1-deoxy-D-xylulose-5-phosphate synthase: IX53_01515.
2. 1-Deoxy-D-xylulose 5-phosphate <=> 2-C-Methyl-D-erythritol 4-phosphate. 2-C-Methyl-D-erythritol 4-phosphate + NADP+ <=> 1-Deoxy-D-xylulose 5-phosphate + NADPH + H+ (R05688, EC 1.1.1.267). Catalysed by 1-deoxy-D-xylulose-5-phosphate reductoisomerase: IX53_05110.
3. 2-C-Methyl-D-erythritol 4-phosphate <=> 4-(Cytidine 5'-diphospho)-2-C-methyl-D-erythritol. Reaction R05633. No gene is listed for this step.
4. 4-(Cytidine 5'-diphospho)-2-C-methyl-D-erythritol <=> 2-Phospho-4-(cytidine 5'-diphospho)-2-C-methyl-D-erythritol. 4-(Cytidine 5'-diphospho)-2-C-methyl-D-erythritol + ATP <=> 2-Phospho-4-(cytidine 5'-diphospho)-2-C-methyl-D-erythritol + ADP (R05634, EC 2.7.1.148). Catalysed by 4-diphosphocytidyl-2-C-methyl-D-erythritol kinase: IX53_03190.
5. 2-Phospho-4-(cytidine 5'-diphospho)-2-C-methyl-D-erythritol <=> 2-C-Methyl-D-erythritol 2,4-cyclodiphosphate. 2-Phospho-4-(cytidine 5'-diphospho)-2-C-methyl-D-erythritol <=> 2-C-Methyl-D-erythritol 2,4-cyclodiphosphate + CMP (R05637, EC 4.6.1.12). Catalysed by 2-C-methyl-D-erythritol 2,4-cyclodiphosphate synthase: IX53_08910.
6. 2-C-Methyl-D-erythritol 2,4-cyclodiphosphate <=> 1-Hydroxy-2-methyl-2-butenyl 4-diphosphate. 2-C-Methyl-D-erythritol 2,4-cyclodiphosphate + 2 Reduced ferredoxin <=> 1-Hydroxy-2-methyl-2-butenyl 4-diphosphate + H2O + 2 Oxidized ferredoxin (R08689, EC 1.17.7.1). Catalysed by (E)-4-hydroxy-3-methylbut-2-enyl-diphosphate synthase: IX53_05100. Alternatively: 1-Hydroxy-2-methyl-2-butenyl 4-diphosphate + H2O + Oxidized flavodoxin <=> 2-C-Methyl-D-erythritol 2,4-cyclodiphosphate + Reduced flavodoxin (R10859, EC 1.17.7.3). Catalysed by (E)-4-hydroxy-3-methylbut-2-enyl-diphosphate synthase: IX53_05100.
